Organism: Saccharomyces cerevisiae S288C
Source: YMDB

## Reactions of these enzymes among the pathway's metabolites
1. CDP-DG(16:0/16:0) + Glycerol 3-phosphate => PGP(16:0/16:0) + hydron + Cytidine monophosphate; enzyme: CDP-diacylglycerol--glycerol-3-phosphate 3-phosphatidyltransferase (PGS1)
2. PGP(16:0/16:0) + water => phosphate + PG(16:0/16:0); enzyme: Phosphatidylglycerophosphatase GEP4, mitochondrial (GEP4)
3. PG(16:0/16:0) + CDP-DG(16:0/16:0) => Cytidine monophosphate + Hydrogen Ion + CL(10:0/18:1(11Z)/18:1(9Z)/22:1(11Z)); enzyme: Cardiolipin synthase (CRD1)
4. CL(10:0/18:1(11Z)/18:1(9Z)/22:1(11Z)) => 1-MLCL(0:0/16:0/16:0/16:0); enzyme: Cld1p (N1P9W4)
5. PA(10:0/18:1(11Z)) + Hydrogen Ion + Cytidine triphosphate => Pyrophosphate + CDP-DG(10:0/18:1(11Z)); enzyme: Phosphatidate cytidylyltransferase (CDS1), Phosphatidate cytidylyltransferase, mitochondrial (TAM41)
6. CDP-DG(10:0/18:1(11Z)) + Glycerol 3-phosphate => PGP(16:0/16:0) + Hydrogen Ion + Cytidine monophosphate; enzyme: CDP-diacylglycerol--glycerol-3-phosphate 3-phosphatidyltransferase (PGS1)
7. 2-MLCL(16:0/16:0/16:0/0:0) => CL(10:0/18:1(11Z)/18:1(9Z)/22:1(11Z)); enzyme: Taz1p (N1NWI7)

## Proteins
Probable 1-acyl-sn-glycerol-3-phosphate acyltransferase (SLC1, YDL052C, P33333); Glycerol-3-phosphate O-acyltransferase 1 (GPT1, YBL011W, P32784); Glycerol-3-phosphate O-acyltransferase 2 (GPT2, YKR067W, P36148); Lysophospholipid acyltransferase (ALE1, YOR175C, Q08548); CDP-diacylglycerol--glycerol-3-phosphate 3-phosphatidyltransferase (PGS1, YCL004W, P25578); Phosphatidate cytidylyltransferase (CDS1, YBR029C, P38221); Cardiolipin synthase (CRD1, YDL142C, Q07560); Lipase 5 (TGL5, YOR081C, Q12043); Lipase 4 (TGL4, YKR089C, P36165); Phosphatidylglycerophosphatase GEP4, mitochondrial (GEP4, YHR100C, P38812); Taz1p (N1NWI7); Cld1p (N1P9W4); Mitochondrial distribution and morphology protein 35 (MDM35, YKL053C-A, O60200); Mitochondrial distribution and morphology protein 10 (MDM10, YAL010C, P18409); Maintenance of mitochondrial morphology protein 1 (MMM1, YLL006W, P41800); Mitochondrial distribution and morphology protein 34 (MDM34, YGL219C, P53083); Phosphatidate cytidylyltransferase, mitochondrial (TAM41, YGR046W, P53230); Protein UPS1, mitochondrial (UPS1, YLR193C, Q05776); Lysophosphatidic acid:oleoyl-CoA acyltransferase 1 (LOA1, YPR139C, Q06508); Mitochondrial distribution and morphology protein 12 (MDM12, YOL009C, Q92328)

## Metabolites
Coenzyme A; Glycerol 3-phosphate; Pyrophosphate; LPA(16:0/0:0); Cytidine triphosphate; Palmityl-CoA; Dihydroxyacetone phosphate; Cytidine monophosphate; NADPH; NADP; hexadec-2-enoyl-CoA; palmitoyl-CoA; hydron; water; phosphate; PA(16:0/16:1(9Z)); CL(10:0/18:1(11Z)/18:1(9Z)/22:1(11Z)); 1-MLCL(0:0/16:0/16:0/16:0); 2-MLCL(16:0/16:0/16:0/0:0); CDP-DG(10:0/18:1(11Z)); CDP-DG(16:0/16:0); PA(10:0/18:1(11Z)); PGP(16:0/16:0); PG(16:0/16:0); Glycerone phosphate

Pathway: Cardiolipin Biosynthesis CL(10:0/18:1(11Z)/18:1(9Z)/22:1(11Z)) (PW005710)